Escherichia coli str. K-12 substr. MG1655 merged with RP_model_1_1 (brsynth/rptools): metacyc:L-tyrosine biosynthesis I
Organism: Escherichia coli K-12
3 reactions and 4 genes.
The model file names no subsystems; reactions are grouped by the subsystem or pathway that their identifiers have in BiGG, VMH, KEGG or MetaCyc, so a group may be only a fragment of its pathway.

1. RE7186160, EC 5.4.99.5
   chorismate -> prephenate  (cytoplasm)
   Genes: PHEA_ECOLI or TYRA_ECOLI

2. R5EDF42A7, EC 1.3.1.12
   prephenate + NAD(+) -> NADH + CO2 + 3-(4-hydroxyphenyl)pyruvate  (cytoplasm)
   Genes: TYRA_ECOLI

3. R7F0E3AF7, EC 2.6.1.1, 2.6.1.5, 2.6.1.57, 2.6.1.9
   3-(4-hydroxyphenyl)pyruvate + L-glutamate <-> 2-oxoglutarate + L-tyrosine  (cytoplasm)
   Genes: AAT_ECOLI or TYRB_ECOLI